Cardiolipin Biosynthesis CL(16:0/20:3(11Z,14Z,17Z)/14:0/20:5(5Z,8Z,11Z,14Z,17Z)) (SMP0207193)

Organism: Homo sapiens
Category: Metabolite Pathway / Metabolic

Reactions among these elements
1. Dihydroxyacetone phosphate + NADH => Glycerol 3-phosphate + NAD; catalyst: Glycerol-3-phosphate dehydrogenase [NAD(+)], cytoplasmic (GPD1)

Proteins
Glycerol-3-phosphate dehydrogenase [NAD(+)], cytoplasmic (GPD1, P21695); 1-Acyl-sn-glycerol-3-phosphate acyltransferase epsilon (AGPAT5, Q9NUQ2); Phosphatidate cytidylyltransferase 2 (CDS2, O95674); CDP-diacylglycerol--glycerol-3-phosphate 3-phosphatidyltransferase, mitochondrial (PGS1, Q32NB8); Phosphatidylglycerophosphatase and protein-tyrosine phosphatase 1 (PTPMT1, Q8WUK0); Cardiolipin synthase (CRLS1, Q9UJA2); Glycerol-3-phosphate acyltransferase

Genes in the diagram
GPAM

Metabolites
CDP-DG(14:0/20:5(5Z,8Z,11Z,14Z,17Z)); Coenzyme A; Cytidine monophosphate; Cytidine triphosphate; Dihydroxyacetone phosphate; Eicosatrienoyl-CoA; Glycerol 3-phosphate; Hydrogen Ion; LysoPA(16:0/0:0); NAD; NADH; PG(16:0/16:0); Phosphate; Pyrophosphate; Water

Description
Cardiolipin (CL) is an important component of the inner mitochondrial membrane where it constitutes about 20% of the total lipid composition. It is essential for the optimal function of numerous enzymes that are involved in mitochondrial energy metabolism (Wikipedia). Cardiolipin biosynthesis occurs mainly in the mitochondria, but there also exists an alternative synthesis route for CDP-diacylglycerol that takes place in the endoplasmic reticulum. This second route may supplement this pathway. All membrane-localized enzymes are coloured dark green in the image. First, dihydroxyacetone phosphate (or glycerone phosphate) from glycolysis is used by the cytosolic enzyme glycerol-3-phosphate dehydrogenase [NAD(+)] to synthesize sn-glycerol 3-phosphate. Second, the mitochondrial outer membrane enzyme glycerol-3-phosphate acyltransferase esterifies an acyl-group to the sn-1 position of sn-glycerol 3-phosphate to form 1-acyl-sn-glycerol 3-phosphate (lysophosphatidic acid or LPA). Third, the enzyme 1-acyl-sn-glycerol-3-phosphate acyltransferase converts LPA into phosphatidic acid (PA or 1,2-diacyl-sn-glycerol 3-phosphate) by esterifying an acyl-group to the sn-2 position of the glycerol backbone. PA is then transferred to the inner mitochondrial membrane to continue cardiolipin synthesis. Fourth, magnesium-dependent phosphatidate cytidylyltransferase catalyzes the conversion of PA into CDP-diacylglycerol. Fifth, CDP-diacylglycerol--glycerol-3-phosphate 3-phosphatidyltransferase synthesizes phosphatidylglycerophosphate (PGP). Sixth, phosphatidylglycerophosphatase and protein-tyrosine phosphatase dephosphorylates PGP to form phosphatidylglycerol (PG). Last, cardiolipin synthase catalyzes the synthesis of cardiolipin by transferring a phosphatidyl group from a second CDP-diacylglycerol to PG. It requires a divalent metal cation cofactor.

References
PMID 16678169, PMID 21173190, PMID 22409430, PMID 16460752, PMID 24549054, PMID 7772607, PMID 14702039, PMID 17974005